Cardiolipin Biosynthesis CL(20:4(5Z,8Z,11Z,14Z)/16:0/18:4(6Z,9Z,12Z,15Z)/18:2(9Z,12Z)) (SMP0312755)

Organism: Mus musculus
Category: Metabolite Pathway / Metabolic

Description
Cardiolipin (CL) is an important component of the inner mitochondrial membrane where it constitutes about 20% of the total lipid composition. It is essential for the optimal function of numerous enzymes that are involved in mitochondrial energy metabolism (Wikipedia). Cardiolipin biosynthesis occurs mainly in the mitochondria, but there also exists an alternative synthesis route for CDP-diacylglycerol that takes place in the endoplasmic reticulum. This second route may supplement this pathway. All membrane-localized enzymes are coloured dark green in the image. First, dihydroxyacetone phosphate (or glycerone phosphate) from glycolysis is used by the cytosolic enzyme glycerol-3-phosphate dehydrogenase [NAD(+)] to synthesize sn-glycerol 3-phosphate. Second, the mitochondrial outer membrane enzyme glycerol-3-phosphate acyltransferase esterifies an acyl-group to the sn-1 position of sn-glycerol 3-phosphate to form 1-acyl-sn-glycerol 3-phosphate (lysophosphatidic acid or LPA). Third, the enzyme 1-acyl-sn-glycerol-3-phosphate acyltransferase converts LPA into phosphatidic acid (PA or 1,2-diacyl-sn-glycerol 3-phosphate) by esterifying an acyl-group to the sn-2 position of the glycerol backbone. PA is then transferred to the inner mitochondrial membrane to continue cardiolipin synthesis. Fourth, magnesium-dependent phosphatidate cytidylyltransferase catalyzes the conversion of PA into CDP-diacylglycerol. Fifth, CDP-diacylglycerol--glycerol-3-phosphate 3-phosphatidyltransferase synthesizes phosphatidylglycerophosphate (PGP). Sixth, phosphatidylglycerophosphatase and protein-tyrosine phosphatase dephosphorylates PGP to form phosphatidylglycerol (PG). Last, cardiolipin synthase catalyzes the synthesis of cardiolipin by transferring a phosphatidyl group from a second CDP-diacylglycerol to PG. It requires a divalent metal cation cofactor.

Reactions among these elements
1. Cytidine triphosphate + PA(20:4(5Z,8Z,11Z,14Z)/16:0) => Pyrophosphate + CDP-DG(20:4(5Z,8Z,11Z,14Z)/16:0); catalysed by Phosphatidate cytidylyltransferase 2 (Cds2)
2. Dihydroxyacetone phosphate + NADH => Glycerol 3-phosphate + NAD; catalysed by Glycerol-3-phosphate dehydrogenase [NAD(+)], cytoplasmic (Gpd1)
3. CDP-DG(20:4(5Z,8Z,11Z,14Z)/16:0) + Glycerol 3-phosphate => PGP(20:4(5Z,8Z,11Z,14Z)/16:0) + Cytidine monophosphate; catalysed by CDP-diacylglycerol--glycerol-3-phosphate 3-phosphatidyltransferase, mitochondrial (Pgs1)
4. Arachidonyl-CoA + Glycerol 3-phosphate => Coenzyme A + LysoPA(20:4(5Z,8Z,11Z,14Z)/0:0); catalysed by Glycerol-3-phosphate acyltransferase (Gpam)

Proteins
Glycerol-3-phosphate dehydrogenase [NAD(+)], cytoplasmic (Gpd1, P13707); Glycerol-3-phosphate dehydrogenase [NAD(+)], cytoplasmic (Gpd1, Q5DTS5); 1-Acyl-sn-glycerol-3-phosphate acyltransferase epsilon (Agpat5, Q9D1E8); 1-acyl-sn-glycerol-3-phosphate acyltransferase epsilon (Agpat5, Q8CGN6); Phosphatidate cytidylyltransferase 2 (Cds2, Q99L43); Phosphatidate cytidylyltransferase 2 (Cds2, Q6NSU1); CDP-diacylglycerol--glycerol-3-phosphate 3-phosphatidyltransferase, mitochondrial (Pgs1, Q8BHF7); CDP-diacylglycerol--glycerol-3-phosphate 3-phosphatidyltransferase, mitochondrial (Pgs1, Q8R4R7); Phosphatidylglycerophosphatase and protein-tyrosine phosphatase 1 (Ptpmt1, Q66GT5); Phosphatidylglycerophosphatase and protein-tyrosine phosphatase 1 (Ptpmt1, Q9D622); Glycerol-3-phosphate acyltransferase; Cardiolipin synthase

Genes in the diagram
Gpam, Crls1

Metabolites
Arachidonyl-CoA; CDP-DG(20:4(5Z,8Z,11Z,14Z)/16:0); Coenzyme A; Cytidine monophosphate; Cytidine triphosphate; Dihydroxyacetone phosphate; Glycerol 3-phosphate; Hydrogen Ion; LysoPA(20:4(5Z,8Z,11Z,14Z)/0:0); NAD; NADH; PA(20:4(5Z,8Z,11Z,14Z)/16:0); PG(16:0/16:0); PGP(20:4(5Z,8Z,11Z,14Z)/16:0); Phosphate; Pyrophosphate; Water

References
PMID 3027100, PMID 3755721, PMID 3015943, PMID 1721057, PMID 16682971, PMID 16141072